Taurine and hypotaurine metabolism in Ligilactobacillus acidipiscis KCTC 13900
Subsystem of Lactobacillus acidipiscis KCTC 13900 (Tjmoutinho/Lactobacillus), a genome-scale metabolic model of Ligilactobacillus acidipiscis KCTC 13900. It holds 3 reactions and 4 genes.
The model file names no subsystems; reactions are grouped by the subsystem or pathway that their identifiers have in BiGG, VMH, KEGG or MetaCyc, so a group may be only a fragment of its pathway.

1. ATP:acetate phosphotransferase, EC 2.7.2.1, 2.7.2.15
   ATP + Acetate <=> ADP + Acetylphosphate  (cytosol)
   Genes: 1046599_._3_._peg_._624 or 1046599_._3_._peg_._943

2. acetyl-CoA:phosphate acetyltransferase, EC 2.3.1.8
   Phosphate + Acetyl-CoA <=> CoA + Acetylphosphate  (cytosol)
   Genes: 1046599_._3_._peg_._1492

3. L-arginine:taurine amidinotransferase, EC 2.1.4.1
   L-Arginine + Taurine <=> Ornithine + Taurocyamine  (cytosol)
   Genes: 1046599_._3_._peg_._1406

Genes: 1046599_._3_._peg_._624, 1046599_._3_._peg_._943, 1046599_._3_._peg_._1406, 1046599_._3_._peg_._1492